One subsystem of Recon205_20150128 (opencobra/cobratoolbox), a genome-scale metabolic model of Homo sapiens: 20 reactions and 11 genes.

1. pantothenate kinase, EC 2.7.1.33
   ATP + (R)-Pantothenate -> ADP + H+ + D-4'-Phosphopantothenate  (cytosol)
   Genes: (PANK3) or (PANK2) or (PANK1) or (PANK1) or (PANK2) or (PANK1) or (PANK2) or (PANK2) or (PANK4)

2. phosphopantothenate-cysteine ligase, EC 6.3.2, 6.3.2.5
   ATP + L-cysteine + D-4'-Phosphopantothenate -> H+ + AMP + Diphosphate + N-((R)-4-Phosphopantothenoyl)-L-cysteine  (cytosol)
   Genes: PPCS

3. phosphopantothenoylcysteine decarboxylase, EC 4.1.1.36
   H+ + N-((R)-4-Phosphopantothenoyl)-L-cysteine -> CO2 + Pantetheine 4'-phosphate  (cytosol)
   Genes: PPCDC
   Evidence: PMID 11923312

4. Phosphopantetheine adenylyltransferase (EC 2.7.7.3)
   ATP + H+ + Pantetheine 4'-phosphate -> Diphosphate + Dephospho-CoA  (cytosol)
   Genes: COASY

5. dephospho-CoA kinase, EC 2.7.1.24
   ATP + Dephospho-CoA -> ADP + H+ + CoA  (cytosol)
   Genes: COASY

6. Dephospho-CoA nucleotidohydrolase Pantothenate and CoA biosynthesis EC:3.6.1.9
   H2O + Dephospho-CoA <-> 2 H+ + AMP + Pantetheine 4'-phosphate  (cytosol)
   Genes: ENPP3 or ENPP1
   Evidence: PMID 11579996, 11946484

7. ATP:pantothenate 4-phosphotransferase Pantothenate and CoA biosynthesis EC:2.7.1.33
   ATP + pantetheine <-> ADP + H+ + Pantetheine 4'-phosphate  (cytosol)
   Genes: PANK3 or PANK2 or PANK1 or PANK4
   Evidence: PMID 13163064, 15105273, 15659606

8. (R)-4-Phosphopantothenate:L-cysteine ligase EC:6.3.2.5
   L-cysteine + CTP + D-4'-Phosphopantothenate -> H+ + Diphosphate + CMP + N-((R)-4-Phosphopantothenoyl)-L-cysteine  (cytosol)
   Genes: PPCS
   Evidence: PMID 11923312, 12906824, 15893380

9. pantothenate kinase (mitochondrial), EC 2.7.1.33
   ATP + (R)-Pantothenate -> H+ + ADP + D-4'-Phosphopantothenate  (mitochondrion)
   Genes: PANK2
   Evidence: PMID 11479594, 11923312, 12554685
   Note: IT based on In Hoertnagel et al, 2003, Human Mol. genetics, 12(3), 321-327,

10. ATP:pantothenate 4-phosphotransferase Pantothenate and CoA biosynthesis EC:2.7.1.33
   ATP + pantetheine -> H+ + ADP + Pantetheine 4'-phosphate  (mitochondrion)
   Genes: PANK3 or PANK2 or PANK1 or PANK4
   Evidence: PMID 13163064, 15105273, 15659606

11. ATP:pantetheine-4-phosphate adenylyltransferase Pantothenate and CoA biosynthesis EC:2.7.7.3
   H+ + ATP + Pantetheine 4'-phosphate -> Diphosphate + Dephospho-CoA  (mitochondrion)
   Genes: COASY
   Evidence: PMID 11923312, 11994049, 13163064, 15893380

12. ATP:dephospho-CoA 3-phosphotransferase Pantothenate and CoA biosynthesis EC:2.7.1.24
   ATP + Dephospho-CoA -> H+ + CoA + ADP  (mitochondrion)
   Genes: COASY
   Evidence: PMID 11923312, 11994049, 13163064, 15893380

13. N-[(R)-4-Phosphopantothenoyl]-L-cysteine carboxy-lyase Pantothenate and CoA biosynthesis EC:4.1.1.36
   H+ + N-((R)-4-Phosphopantothenoyl)-L-cysteine <-> CO2 + Pantetheine 4'-phosphate  (mitochondrion)
   Genes: PPCDC
   Evidence: PMID 11923312, 13630913, 15893380, 4459135, 6061681

14. [Acyl-carrier-protein] 4-pantetheine-phosphohydrolase Pantothenate and CoA biosynthesis EC:3.1.4.14
   Pantetheine 4'-phosphate + mitoApo-ACP -> H2O + mitoACP  (mitochondrion)
   Evidence: PMID 5553404, 5671058 Closed in the default model.

15. N-((R)-Pantothenoyl)-L-cysteine carboxy-lyase Pantothenate and CoA biosynthesis EC:4.1.1.30
   H+ + N-[(R)-pantothenoyl]-L-cysteinate -> CO2 + pantetheine  (cytosol)
   Evidence: PMID 13163064

16. 3-hydroxyisobutyryl-CoA hydrolase beta-Alanine metabolism / Propanoate metabolism EC:3.1.2.4
   H2O + 3-hydroxypropanoyl-CoA(4-) -> H+ + CoA + 3-hydroxypropionate  (mitochondrion)
   Genes: HIBCH
   Evidence: PMID 10989434, 8188708, 8824301

17. Pyrophasphatase (dephospho-CoA, extracellular), EC 3.6.1.9
   H2O + Dephospho-CoA -> 2 H+ + AMP + Pantetheine 4'-phosphate  (extracellular space)

18. Phosphatase, Extracellular, EC 3.1.3.-
   H2O + Pantetheine 4'-phosphate -> phosphate + pantetheine  (extracellular space)

19. [Acyl-carrier-protein] 4-pantetheine-phosphohydrolase Pantothenate and CoA biosynthesis EC:3.1.4.14
   H2O + acyl carrier protein -> Pantetheine 4'-phosphate + Apo-ACP  (cytosol)
   Evidence: PMID 220505, 5671058 Closed in the default model.

20. CoA:apo-[acyl-carrier-protein] pantetheinephosphotransferase Pantothenate and CoA biosynthesis EC:2.7.8.7
   CoA + Apo-ACP -> adenosine 3',5'-bismonophosphate(4-) + acyl carrier protein  (cytosol)
   Genes: AASDHPPT
   Evidence: PMID 12815048, 4561013 Closed in the default model.

Subsystem: CoA synthesis